1263003.0 (lanl/friendlyNets): Arginine and proline metabolism
Organism: Firmicutes bacterium CAG:129
12 reactions and 8 genes.
The model file names no subsystems; reactions are grouped by the subsystem or pathway that their identifiers have in BiGG, VMH, KEGG or MetaCyc, so a group may be only a fragment of its pathway.

reaction | equation | compartment | EC | gene rule | PMID
L-Arginine iminohydrolase | H2O + L-Arginine → Citrulline + NH3 | cytosol | 3.5.3.6 | CCZ45694.1 | -
N2-Acetyl-L-ornithine:2-oxoglutarate aminotransferase | 2-Oxoglutarate + N-Acetylornithine ⇌ 2-Acetamido-5-oxopentanoate + L-Glutamate | cytosol | 2.6.1.11 | CCZ46608.1 | -
ATP:L-glutamate 5-phosphotransferase | L-Glutamate + ATP → L-Glutamyl 5-phosphate + ADP | cytosol | 2.7.2.11 | CCZ46279.1 | -
L-glutamate-5-semialdehyde:NADP+ 5-oxidoreductase (phosphorylating) | NADPH + H+ + L-Glutamyl 5-phosphate → L-Glutamate5-semialdehyde + NADP + Phosphate | cytosol | 1.2.1.41 | CCZ46280.1 | -
L-glutamate 5-semialdehyde dehydratase (spontaneous) | L-Glutamate5-semialdehyde → 1-Pyrroline-5-carboxylate + H2O + H+ | cytosol | - | - | -
Acetyl-CoA:L-glutamate N-acetyltransferase | Acetyl-CoA + L-Glutamate → N-Acetyl-L-glutamate + CoA + H+ | cytosol | 2.3.1.1 | CCZ46606.1 | -
N2-Acetyl-L-ornithine:L-glutamate N-acetyltransferase | N-Acetylornithine + L-Glutamate ⇌ Ornithine + N-Acetyl-L-glutamate | cytosol | 2.3.1.35 | CCZ46606.1 | -
Carbamoyl-phosphate:L-ornithine carbamoyltransferase | Ornithine + Carbamoylphosphate → Phosphate + H+ + Citrulline | cytosol | 2.1.3.3 | CCZ46353.1 | -
ATP:N-acetyl-L-glutamate 5-phosphotransferase | ATP + N-Acetyl-L-glutamate ⇌ n-acetylglutamyl-phosphate + ADP | cytosol | 2.7.2.8 | CCZ46607.1 | -
N-acetyl-L-glutamate-5-semialdehyde:NADP+ 5-oxidoreductase (phosphrylating) | NADPH + H+ + n-acetylglutamyl-phosphate → NADP + Phosphate + 2-Acetamido-5-oxopentanoate | cytosol | 1.2.1.38 | CCZ46605.1 | -
carboxyspermidine:NADP+ oxidoreductase | NADPH + H+ + Putrescine + L-Aspartate4-semialdehyde → H2O + NADP + (2S)-2-amino-5-[(3-aminopropyl)amino]pentanoate | cytosol | 1.5.1.-, 1.5.1.43 | - | -
carboxyspermidine carboxy-lyase (spermidine-forming) | (2S)-2-amino-5-[(3-aminopropyl)amino]pentanoate + H+ → CO2 + Spermidine | cytosol | 4.1.1.-, 4.1.1.96 | - | -

Genes: CCZ46279.1, CCZ46606.1, CCZ45694.1, CCZ46608.1, CCZ46607.1, CCZ46280.1, CCZ46605.1, CCZ46353.1